Glycolysis/Gluconeogenesis in an organism or community that the file does not name
Subsystem of iEco1301_UTI89 (cslavenc/allofbiologyateth), a genome-scale metabolic model of an organism or community that the file does not name. It holds 22 reactions and 35 genes.

- D-Glycerate 2-phosphate ⇌ H2O + Phosphoenolpyruvate in the cytosol. enolase (EC 4.2.1.11), encoded by UTI89_C3183.
- H+ + ADP + Phosphoenolpyruvate → ATP + Pyruvate in the cytosol. pyruvate kinase (EC 2.7.1.40), encoded by (UTI89_C2078) or (UTI89_C1884).
- CoA + NAD+ + Pyruvate → CO2 + NADH + Acetyl-CoA in the cytosol. pyruvate dehydrogenase, encoded by UTI89_C0127 and UTI89_C0128 and UTI89_C0129.
- ATP + Pyruvate + H2O → AMP + 2 H+ + Phosphoenolpyruvate + Phosphate in the cytosol. phosphoenolpyruvate synthase (EC 2.7.9.2), encoded by UTI89_C1911.
- H2O + D-Glucose 1-phosphate → D-Glucose + Phosphate in the periplasm. Glucose-1-phosphatase (EC 3.1.3.10), encoded by (UTI89_C1074) or (UTI89_C4509) or (UTI89_C4287).
- D-Glycerate 2-phosphate ⇌ 3-Phospho-D-glycerate in the cytosol. phosphoglycerate mutase (EC 5.4.2.1), encoded by (UTI89_C4196) or (UTI89_P031) or (UTI89_C0759).
- ATP + 3-Phospho-D-glycerate ⇌ 3-Phospho-D-glyceroyl phosphate + ADP in the cytosol. phosphoglycerate kinase (EC 2.7.2.3), encoded by UTI89_C3341.
- Glyceraldehyde 3-phosphate + NAD+ + Phosphate ⇌ H+ + NADH + 3-Phospho-D-glyceroyl phosphate in the cytosol. glyceraldehyde-3-phosphate dehydrogenase (EC 1.2.1.12), encoded by UTI89_C1994.
- D-Fructose 6-phosphate ⇌ Dihydroxyacetone + Glyceraldehyde 3-phosphate in the cytosol. fructose 6-phosphate aldolase, encoded by (UTI89_C0835) or (UTI89_C4583).
- D-Fructose 1,6-bisphosphate ⇌ Dihydroxyacetone phosphate + Glyceraldehyde 3-phosphate in the cytosol. fructose-bisphosphate aldolase (EC 4.1.2.13), encoded by (UTI89_C2398) or (UTI89_C3340) or (UTI89_C1987).
- Dihydroxyacetone phosphate ⇌ Glyceraldehyde 3-phosphate in the cytosol. triose-phosphate isomerase (EC 5.3.1.1), encoded by UTI89_C4544.
- H2O + D-Fructose 1,6-bisphosphate → Phosphate + D-Fructose 6-phosphate in the cytosol. fructose-bisphosphatase (EC 3.1.3.11), encoded by (UTI89_C4879) or (UTI89_C4550) or (UTI89_C0771).
- ATP + D-Fructose 6-phosphate → H+ + ADP + D-Fructose 1,6-bisphosphate in the cytosol. phosphofructokinase (EC 2.7.1.11), encoded by (UTI89_C4540) or (UTI89_C1935).
- D-Glucose 6-phosphate ⇌ D-Fructose 6-phosphate in the cytosol. glucose-6-phosphate isomerase (EC 5.3.1.9), encoded by UTI89_C4635.
- D-Glucose 6-phosphate + H2O → Phosphate + D-Glucose in the cytosol. glucose-6-phosphate phosphatase (EC 3.1.3.9), encoded by UTI89_C0832.
- ATP + D-Glucose → H+ + ADP + D-Glucose 6-phosphate in the cytosol. hexokinase (D-glucose:ATP) (EC 2.7.1.1), encoded by UTI89_C2758.
- glycogen → branching glycogen in the cytosol. 1,4-alpha-glucan branching enzyme (glycogen -> bglycogen) (EC 2.4.1.18), encoded by UTI89_C3977.
- Phosphate + branching glycogen → D-Glucose 1-phosphate in the cytosol. glycogen phosphorylase (EC 2.4.1.1), encoded by (UTI89_C3973) or (UTI89_C3952).
- ATP + D-Glucose 1-phosphate + H+ → Diphosphate + ADPglucose in the cytosol. glucose-1-phosphate adenylyltransferase (EC 2.7.7.27), encoded by UTI89_C3975.
- ADPglucose → H+ + ADP + glycogen in the cytosol. glycogen synthase (ADPGlc) (EC 2.4.1.21), encoded by UTI89_C3974.
- Phosphate + glycogen → D-Glucose 1-phosphate in the cytosol. glycogen phosphorylase (EC 2.4.1.1), encoded by (UTI89_C3973) or (UTI89_C3952).
- branching glycogen → glycogen in the cytosol. glycogen debranching enzyme (bglycogen -> glycogen), encoded by UTI89_C3976.

Genes: UTI89_C3183, UTI89_C0835, UTI89_C4583, UTI89_C2398, UTI89_C3340, UTI89_C1987, UTI89_C4879, UTI89_C4550, UTI89_C0771, UTI89_C1074, UTI89_C4509, UTI89_C4287, UTI89_C0832, UTI89_C1994, UTI89_C3977, UTI89_C3973, UTI89_C3952, UTI89_C3974, UTI89_C3976, UTI89_C3975, UTI89_C2758, UTI89_C0127, UTI89_C0128, UTI89_C0129, UTI89_C4540, UTI89_C1935, UTI89_C4635, UTI89_C3341, UTI89_C4196, UTI89_P031, UTI89_C0759, UTI89_C1911, UTI89_C2078, UTI89_C1884, UTI89_C4544